AGORA2 Akkermansia sp KLE1797: NAD metabolism
Organism: Akkermansia sp KLE1797
13 reactions and 9 genes.

- L-aspartate + Water + O2 => Hydrogen peroxide + Ammonium + Oxaloacetate in the cytosol. L-aspartate oxidase (EC 1.4.3.16), encoded by HMPREF3038_RS00300. MetaNetX MNXR81763.
- L-aspartate + Fumarate => proton + Iminoaspartate + Succinate in the cytosol. L-aspartate oxidase (EC 1.4.3.16), no gene assigned.
- Dihydroxyacetone phosphate + Iminoaspartate => 2 Water + hydrogenphosphate + quinolinate(2-) in the cytosol. quinolinate synthase (EC 4.1.99.-), encoded by HMPREF3038_RS11070. MetaNetX MNXR84092.
- 2 proton + 5-Phospho-alpha-D-ribose 1-diphosphate + quinolinate(2-) => Carbon dioxide + Nicotinate D-ribonucleotide + Diphosphate in the cytosol. Nicotinate-Nucleotide Diphosphorylase (Carboxylating) (EC 2.4.2.19), encoded by HMPREF3038_RS00595. Rhea 12736; KEGG R03348; MetaNetX MNXR101980.
- ATP + proton + Nicotinate D-ribonucleotide => Deamino-NAD+ + Diphosphate in the cytosol. Nicotinate-Nucleotide Adenylyltransferase (EC 2.7.7.1, 2.7.7.18), encoded by HMPREF3038_RS06975. Rhea 22863; KEGG R03005; MetaNetX MNXR101978.
- ATP + Deamino-NAD+ + Ammonium => AMP + proton + Nicotinamide adenine dinucleotide + Diphosphate in the cytosol. NAD synthase (nh3) (EC 6.3.1.5, 6.3.5.1), encoded by HMPREF3038_RS01160 or HMPREF3038_RS12770. Rhea 21191; KEGG R00189; MetaNetX MNXR101897.
- ATP + Deamino-NAD+ + L-glutamine + Water => AMP + L-glutamate + proton + Nicotinamide adenine dinucleotide + Diphosphate in the cytosol. NAD Synthase (Glutamine-Hydrolysing) (EC 6.3.5.1), encoded by HMPREF3038_RS01160 or HMPREF3038_RS12770. Rhea 24387; KEGG R00257; MetaNetX MNXR97678.
- 5,6-Dimethylbenzimidazole + Nicotinate D-ribonucleotide => N1-(5-Phospho-alpha-D-ribosyl)-5,6-dimethylbenzimidazole + proton + Nicotinate in the cytosol. Nicotinate-nucleotide dimethylbenzimidazole phosphoribosyltransferase (EC 2.4.2.21), encoded by HMPREF3038_RS08490. MetaNetX MNXR3837.
- proton + Nicotinate + 5-Phospho-alpha-D-ribose 1-diphosphate => Nicotinate D-ribonucleotide + Diphosphate in the cytosol. NAPRTase (EC 2.4.2.11), no gene assigned. MetaNetX MNXR101910.
- Water + Nicotinate D-ribonucleotide => Nicotinate D-ribonucleoside + hydrogenphosphate in the cytosol. Nicotinate D-Ribonucleotide Phosphohydrolase (EC 3.1.3.-, 3.1.3.5), encoded by HMPREF3038_RS04935. Rhea 30938; KEGG R03346; MetaNetX MNXR102027.
- L-aspartate + O2 => Hydrogen peroxide + proton + Iminoaspartate in the cytosol. L-aspartate oxidase (EC 1.4.3.16), encoded by HMPREF3038_RS00300. MetaNetX MNXR81767.
- ATP + Nicotinamide adenine dinucleotide => ADP + proton + Nicotinamide adenine dinucleotide phosphate in the cytosol. NAD Kinase (EC 2.7.1.23), encoded by HMPREF3038_RS04945. Rhea 18632; KEGG R00104; MetaNetX MNXR101882.
- dTTP + Nicotinamide adenine dinucleotide => dTDP + proton + Nicotinamide adenine dinucleotide phosphate in the cytosol. NAD kinase (dTTP) (EC 2.7.1.23), encoded by HMPREF3038_RS04945. MetaNetX MNXR94325.

Genes: HMPREF3038_RS00300, HMPREF3038_RS04945, HMPREF3038_RS01160, HMPREF3038_RS12770, HMPREF3038_RS06975, HMPREF3038_RS08490, HMPREF3038_RS00595, HMPREF3038_RS04935, HMPREF3038_RS11070